Arginine and proline metabolism in Bartonella bacilliformis
Subsystem of 774.13 (emmamglass/PATHGENN), a genome-scale metabolic model of Bartonella bacilliformis. It holds 27 reactions and 20 genes.
The model file names no subsystems; reactions are grouped by the subsystem or pathway that their identifiers have in BiGG, VMH, KEGG or MetaCyc, so a group may be only a fragment of its pathway.
The model names genes by KEGG entries, such as bbk:BARBAKC583_0979. These are probably homologs, not this organism's own genes.

reaction | equation | compartment | EC | gene rule | PMID
L-erythro-4-Hydroxyglutamate:2-oxoglutarate aminotransferase | 2-Oxoglutarate + (2S,4R)-2-amino-4-hydroxypentanedioate ⇌ L-Glutamate + (2R)-2-hydroxy-4-oxopentanedioate | cytosol | 2.6.1.1, 2.6.1.23 | bbk:BARBAKC583_0979 | -
2-N-acetyl-L-ornithine:2-oxoglutarate 5-aminotransferase | N-Acetylornithine + 2-Oxoglutarate ⇌ 2-Acetamido-5-oxopentanoate + L-Glutamate | cytosol | 2.6.1.11 | bbk:BARBAKC583_1290 | -
ATP-L-glutamate 5-phosphotransferase | ATP + L-Glutamate ⇌ ADP + L-Glutamyl 5-phosphate | cytosol | 2.7.2.11 | bbk:BARBAKC583_0318 | -
Glutamate-5-Semialdehyde Dehydrogenase, Glyoxysome | L-Glutamyl 5-phosphate + NADPH + H+ → L-Glutamate5-semialdehyde + NADP + Phosphate | cytosol | 1.2.1.41 | bbk:BARBAKC583_0319 | -
2-N-acetyl-L-ornithine:L-glutamate N-acetyltransferase | L-Glutamate + N-Acetylornithine ⇌ Ornithine + N-Acetyl-L-glutamate | cytosol | 2.3.1.35 | bbk:BARBAKC583_0363 | -
L-Ornithine Ammonia-Lyase (Cyclizing; L-Proline-Forming) | Ornithine → L-Proline + NH3 | cytosol | 4.3.1.12 | car:cauri_1343 | -
1-pyrroline-5-carboxylate reductase | L-Proline + NADP ⇌ 1-Pyrroline-5-carboxylate + NADPH + 2 H+ | cytosol | 1.5.1.2 | bbk:BARBAKC583_1041 or aka:TKWG_11425 | -
1-pyrroline-5-carboxylate reductase | NAD + L-Proline ⇌ NADH + 2 H+ + 1-Pyrroline-5-carboxylate | cytosol | 1.5.1.2 | bbk:BARBAKC583_1041 or aka:TKWG_11425 | -
Carbamoyl-phosphate:L-ornithine carbamoyltransferase | Ornithine + Carbamoylphosphate → Phosphate + H+ + Citrulline | cytosol | 2.1.3.3 | bbk:BARBAKC583_1291 | -
Ornithine Decarboxylase | Ornithine + H+ → CO2 + Putrescine | cytosol | 4.1.1.17 | bbk:BARBAKC583_1090 | -
Putrescine:oxygen oxidoreductase (deaminating) | Putrescine + H2O + O2 → NH3 + H2O2 + 4-Aminobutanal | cytosol | 1.4.3.10, 1.4.3.22 | tpr:Tpau_0682 | -
4-Aminobutyraldehyde:NAD+ oxidoreductase | 4-Aminobutanal + H2O + NADP ⇌ GABA + NADPH + 2 H+ | cytosol | 1.2.1.3 | bbk:BARBAKC583_0289 | -
1-pyrroline dehydrogenase | H2O + NAD + 4-Aminobutanal ⇌ NADH + 2 H+ + GABA | cytosol | 1.2.1.-, 1.2.1.19, 1.2.1.3 | bbk:BARBAKC583_0289 | -
Carboxyspermidine:Nadp+ Oxidoreductase | NADPH + H+ + Putrescine + L-Aspartate4-semialdehyde ⇌ (2S)-2-amino-5-[(3-aminopropyl)amino]pentanoate + H2O + NADP | cytosol | 1.5.1.-, 1.5.1.43 | mmaa:FR932_05520 | -
carboxyspermidine carboxy-lyase (spermidine-forming) | (2S)-2-amino-5-[(3-aminopropyl)amino]pentanoate + H+ → Spermidine + CO2 | cytosol | 4.1.1.-, 4.1.1.96 | bbk:BARBAKC583_0029 | -
ACETYLGLUTKIN-RXN | N-Acetyl-L-glutamate + ATP ⇌ n-acetylglutamyl-phosphate + ADP | cytosol | 2.7.2.8 | bbk:BARBAKC583_1326 | -
N-Acetyl-G-Glutamyl-Phosphate Reductase, Irreversible, Mitochondrial | NADPH + H+ + n-acetylglutamyl-phosphate ⇌ NADP + Phosphate + 2-Acetamido-5-oxopentanoate | cytosol | 1.2.1.38 | bbk:BARBAKC583_0628 | -
Amino-Acid N-Acetyltransferase | Acetyl-CoA + L-Glutamate → CoA + H+ + N-Acetyl-L-glutamate | cytosol | 2.3.1.1 | bbk:BARBAKC583_0363 | -
4-Guanidinobutanamide amidohydrolase | 4-Guanidinobutanamide + H2O → 4-Guanidinobutanoate + NH3 | cytosol | 3.5.1.4 | vei:Veis_0353 or lagg:B0E33_10030 | -
N4-Acetylaminobutanal:NAD+ oxidoreductase | N4-Acetylaminobutanal + H2O + NAD ⇌ 4-Acetamidobutanoate + NADH + 2 H+ | cytosol | 1.2.1.3 | bbk:BARBAKC583_0289 | -
HPROa | trans-4-Hydroxy-L-proline + NAD ⇌ 3-Hydroxy-L-1-pyrroline-5-carboxylate + NADH + 2 H+ | cytosol | 1.5.1.2 | bbk:BARBAKC583_1041 or aka:TKWG_11425 | -
L-hydroxyproline dehydrogenase (NADP) | NADP + trans-4-Hydroxy-L-proline ⇌ NADPH + 2 H+ + 3-Hydroxy-L-1-pyrroline-5-carboxylate | cytosol | 1.5.1.2 | bbk:BARBAKC583_1041 or aka:TKWG_11425 | -
rxn05124 | gamma-L-Glutamylputrescine + H2O + O2 → gamma-glutamyl-gamma-butyraldehyde + NH3 + H2O2 | cytosol | 1.4.3.-, 1.4.3.M3 | bbk:BARBAKC583_0296 | -
Carboxynorspermidine:Nadp+ Oxidoreductase | 1,3-Propanediamine + NADPH + H+ + L-Aspartate4-semialdehyde ⇌ (2S)-2-amino-4-[(3-aminopropyl)amino]butanoate + H2O + NADP | cytosol | 1.5.1.-, 1.5.1.43 | mmaa:FR932_05520 | -
carboxynorspermidine carboxy-lyase (norspermidine-forming) | (2S)-2-amino-4-[(3-aminopropyl)amino]butanoate + H+ → Bis(3-aminopropyl)amine + CO2 | cytosol | 4.1.1.-, 4.1.1.96 | bbk:BARBAKC583_0029 | -
Creatinine amidohydrolase | Creatinine + H2O ⇌ Creatine | cytosol | 3.5.2.10 | bbk:BARBAKC583_1108 | -
L-Arginine iminohydrolase | H2O + L-Arginine → NH3 + Citrulline | cytosol | 3.5.3.6 | - | -